One subsystem of iYL1228 strain model KP7362, a genome-scale metabolic model of Klebsiella pneumoniae strain KP7362: 8 reactions and 10 genes.

1. Alanine racemase, EC 5.1.1.1
   L-Alanine ⇌ D-Alanine  (cytosol)
   Genes: alr [KPN_04440] or alr [KPN_02308]

2. L-asparaginase, EC 3.5.1.1, 3.5.1.38, 3.5.5.4
   L-Asparagine + H2O → L-Aspartate + Ammonium  (periplasm)
   Genes: KPN_01165

3. Valine-pyruvate aminotransferase, EC 2.6.1.66
   3-Methyl-2-oxobutanoate + L-Alanine → Pyruvate + L-Valine  (cytosol)
   Genes: avtA [KPN_03936]

4. L-asparaginase, EC 3.5.1.1, 3.5.1.38, 3.5.5.4
   L-Asparagine + H2O → L-Aspartate + Ammonium  (cytosol)
   Genes: ansA [KPN_01203] or ybiK [KPN_00861]

5. Asparagine synthase (glutamine-hydrolysing), EC 6.3.5.4
   L-Aspartate + ATP C10H12N5O13P3 + L-Glutamine + H2O → AMP C10H12N5O7P + L-Asparagine + L-Glutamate + H+ + Diphosphate  (cytosol)
   Genes: asnB [KPN_00695]

6. Aspartate transaminase, EC 2.6.1.1
   2-Oxoglutarate + L-Aspartate ⇌ L-Glutamate + Oxaloacetate  (cytosol)
   Genes: ybdL [KPN_00645] or aspC [KPN_00955]

7. Asparagine synthetase, EC 6.3.1.1, 6.3.5.4
   L-Aspartate + ATP C10H12N5O13P3 + Ammonium → AMP C10H12N5O7P + L-Asparagine + H+ + Diphosphate  (cytosol)
   Genes: asnA [KPN_04149]

8. L-aspartase, EC 4.3.1.1
   L-Aspartate → Fumarate + Ammonium  (cytosol)
   Genes: aspA [KPN_04529]

Subsystem: Alanine and Aspartate Metabolism